Vitamin B6 metabolism in an organism or community that the file does not name
Subsystem of gapfilled_cpd00050_c0 (C-CoMP-STC/GEM-mit1002), a genome-scale metabolic model of an organism or community that the file does not name. It holds 8 reactions and 8 genes.
The model file names no subsystems; reactions are grouped by the subsystem or pathway that their identifiers have in BiGG, VMH, KEGG or MetaCyc, so a group may be only a fragment of its pathway.

1. pyridoxine 5'-phosphate synthase (rxn04070_c0), EC 2.6.99.2
   1-deoxy-D-xylulose5-phosphate + 3-Amino-2-oxopropyl phosphate -> 2 H2O + Phosphate + H+ + Pyridoxine phosphate  (cytosol)
   Genes: 771

2. Pyridoxine 5-phosphate:oxygen oxidoreductase (deaminating) (rxn00209_c0), EC 1.4.3.5
   O2 + Pyridoxine phosphate -> Pyridoxal phosphate + H2O2  (cytosol)
   Genes: 1672 or 2621

3. D-erythrose 4-phosphate:NAD+ oxidoreductase (rxn01331_c0), EC 1.2.1.72
   H2O + NAD + D-Erythrose4-phosphate -> NADH + 2 H+ + 4-Phosphoerythronate  (cytosol)
   Genes: 840

4. 4-phospho-D-erythronate:NAD+ 2-oxidoreductase (rxn02939_c0), EC 1.1.1.290
   NAD + 4-Phosphoerythronate <-> NADH + H+ + 2-Oxo-3-hydroxy-4-phosphobutanoate  (cytosol)
   Genes: 2447

5. O-Phospho-4-hydroxy-L-threonine:2-oxoglutarate aminotransferase (rxn03445_c0), EC 2.6.1.52
   2-Oxoglutarate + 4-(Phosphonooxy)-threonine <-> L-Glutamate + 2-Oxo-3-hydroxy-4-phosphobutanoate  (cytosol)
   Genes: 2107

6. Pyridoxamine-5'-phosphate:oxygen oxidoreductase (deaminating) (rxn00208_c0), EC 1.4.3.5
   H2O + O2 + Pyridoxamine phosphate -> NH3 + Pyridoxal phosphate + H2O2  (cytosol)
   Genes: 1672 or 2621

7. NAD-dependent threonine 4-phosphate dehydrogenase (rxn03951_c0), EC 1.1.1.262
   NAD + 4-(Phosphonooxy)-threonine <-> NADH + H+ + 2-Amino-3-oxo-4-phosphonooxybutyrate  (cytosol)
   Genes: 762

8. O-Phospho-4-hydroxy-L-threonine phospho-lyase (adding water) (rxn03446_c0), EC 4.2.3.1
   H2O + 4-(Phosphonooxy)-threonine -> Phosphate + 4-Hydroxy-L-threonine  (cytosol)
   Genes: 2980